One subsystem of Gut microbiome atlas model msp_0554, a genome-scale metabolic model of Anaerostipes hadrus 2 (metagenomic species pangenome msp_0554): 3 reactions.
The model file names no subsystems; reactions are grouped by the subsystem or pathway that their identifiers have in BiGG, VMH, KEGG or MetaCyc, so a group may be only a fragment of its pathway.

- 2 NADPH + 2 H+ + Trinitrotoluene => H2O + 2 NADP + 4-Hydroxylamino-2,6-dinitrotoluene in the cytosol. rxn07804 (EC 1.-.-.-), no gene assigned.
- 2 NADH + 2 H+ + Trinitrotoluene => H2O + 2 NAD + 4-Hydroxylamino-2,6-dinitrotoluene in the cytosol. rxn07807 (EC 1.-.-.-), no gene assigned.
- 2 NADH + 2 H+ + Trinitrotoluene <=> H2O + 2 NAD + 2-Hydroxylamino-4,6-dinitrotoluene in the cytosol. rxn07832 (EC 1.-.-.-), no gene assigned.

Subsystem: Nitrotoluene degradation